Nucleotide Salvage Pathway in an organism or community that the file does not name
Subsystem of ModelinRefCondition_mgdg184_6_9_12_15_c (bgoli/cbmpy-dev), a genome-scale metabolic model of an organism or community that the file does not name. It holds 40 reactions.
The model file names no subsystems; reactions are grouped by the subsystem or pathway that their identifiers have in BiGG, VMH, KEGG or MetaCyc, so a group may be only a fragment of its pathway.

1. nicotinate-nucleotide adenylyltransferase reversible, EC 2.7.7.1, 2.7.7.18
   ATP + H+ + Nicotinate D-ribonucleotide ⇌ Diphosphate + Deamino-NAD+  (cytosol)

2. 5'-nucleotidase (AMP), EC 3.1.3.5
   H2O + AMP → Phosphate + Adenosine  (cytosol)

3. purine-nucleoside phosphorylase (Adenosine), EC 2.4.2.1
   Phosphate + Adenosine ⇌ Adenine + alpha-D-Ribose 1-phosphate  (cytosol)

4. adenine phosphoribosyltransferase, EC 2.4.2.7, 2.4.2.8
   Adenine + 5-Phospho-alpha-D-ribose 1-diphosphate → Diphosphate + AMP  (cytosol)

5. ribonucleoside-diphosphate reductase (UDP), EC 1.17.4.1
   UDP + Reduced thioredoxin → H2O + dUDP + Oxidized thioredoxin  (cytosol)

6. nucleoside-diphosphate kinase (ATP_dUDP), EC 2.7.4.6
   ATP + dUDP ⇌ ADP + dUTP  (cytosol)

7. uridylate kinase (dUMP), EC 2.7.4.13, 2.7.4.4, 2.7.4.9
   ATP + dUMP ⇌ ADP + dUDP  (cytosol)

8. thymidylate synthase, EC 2.1.1.45
   5,10-Methylenetetrahydrofolate + dUMP → 7,8-Dihydrofolate + dTMP  (cytosol)

9. dTMP kinase, EC 2.7.4.12, 2.7.4.13, 2.7.4.9
   ATP + dTMP ⇌ ADP + dTDP  (cytosol)

10. nucleoside-diphosphate kinase (ATP_dTDP), EC 2.7.4.6
   ATP + dTDP ⇌ ADP + dTTP  (cytosol)

11. nucleoside-diphosphate kinase (ATP_UDP), EC 2.7.4.6
   ATP + UDP ⇌ ADP + UTP  (cytosol)

12. Nucleoside triphosphate pyrophosphorylase (utp), EC 3.6.1.8, 3.6.1.9
   H2O + UTP → H+ + Diphosphate + UMP  (cytosol)

13. UMP kinase, EC 2.7.4.14, 2.7.4.22, 2.7.4.4
   ATP + UMP ⇌ ADP + UDP  (cytosol)

14. nucleoside-diphosphate kinase (ATP_GDP), EC 2.7.4.6
   ATP + GDP ⇌ ADP + GTP  (cytosol)

15. pyruvate kinase(3), EC 2.7.1.40
   H+ + GDP + Phosphoenolpyruvate → GTP + Pyruvate  (cytosol)

16. pyruvate kinase(2), EC 2.7.1.40
   H+ + Phosphoenolpyruvate + UDP → Pyruvate + UTP  (cytosol)

17. guanylate cyclase, EC 4.6.1.1, 4.6.1.2
   GTP → Diphosphate + 3',5'-Cyclic GMP  (cytosol)

18. ADPribose diphosphatase, EC 3.6.1.13
   H2O + ADPribose → 2 H+ + AMP + alpha-D-Ribose 5-phosphate  (cytosol)

19. thymidine kinase (ATP_thymidine), EC 2.7.1.145, 2.7.1.21
   ATP + Thymidine → ADP + H+ + dTMP  (cytosol)

20. Nucleoside triphosphate pyrophosphorylase (itp), EC 3.6.1.-, 3.6.1.8, 3.6.1.9
   ITP + H2O → IMP + Diphosphate + H+  (cytosol)

21. ribonucleoside-diphosphate reductase (GDP), EC 1.17.4.1
   GDP + Reduced thioredoxin → H2O + dGDP + Oxidized thioredoxin  (cytosol)

22. nucleoside-diphosphate kinase (ATP_dGDP), EC 2.7.4.6
   ATP + dGDP ⇌ ADP + dGTP  (cytosol)

23. Nucleoside triphosphate tripolyhydrolase, EC 3.1.5.1
   H2O + dGTP → Inorganic triphosphate + Deoxyguanosine  (cytosol)

24. ribonucleoside-diphosphate reductase (ADP), EC 1.17.4.1
   ADP + Reduced thioredoxin → H2O + dADP + Oxidized thioredoxin  (cytosol)

25. nucleoside-diphosphate kinase (ATP_dADP), EC 2.7.4.6
   ATP + dADP ⇌ ADP + dATP  (cytosol)

26. cytidylate kinase (CMP), EC 2.7.4.14, 2.7.4.25
   ATP + CMP ⇌ ADP + CDP  (cytosol)

27. nucleoside-diphosphate kinase (ATP_CDP), EC 2.7.4.6
   ATP + CDP ⇌ ADP + CTP  (cytosol)

28. Nucleoside triphosphate pyrophosphorylase (ctp), EC 3.6.1.65, 3.6.1.8, 3.6.1.9
   H2O + CTP → H+ + Diphosphate + CMP  (cytosol)

29. pyruvate kinase(4), EC 2.7.1.40
   H+ + CDP + Phosphoenolpyruvate → Pyruvate + CTP  (cytosol)

30. ribonucleoside-diphosphate reductase (CDP), EC 1.17.4.1
   CDP + Reduced thioredoxin → H2O + dCDP + Oxidized thioredoxin  (cytosol)

31. nucleoside-diphosphate kinase (ATP_dCDP), EC 2.7.4.6
   ATP + dCDP ⇌ ADP + dCTP  (cytosol)

32. dCTP deaminase, EC 3.5.4.13
   H+ + H2O + dCTP → Ammonium + dUTP  (cytosol)

33. 5'-nucleotidase (CMP), EC 3.1.3.5, 3.1.3.91
   H2O + CMP → Phosphate + Cytidine  (cytosol)

34. adenylate kinase, EC 2.7.4.3
   ATP + AMP ⇌ 2 ADP  (cytosol)

35. Nucleoside triphosphate pyrophosphorylase (gtp), EC 3.6.1.-, 3.6.1.8, 3.6.1.9
   H2O + GTP → H+ + Diphosphate + GMP  (cytosol)

36. guanylate kinase (GMP_ATP), EC 2.7.4.8
   ATP + GMP ⇌ ADP + GDP  (cytosol)

37. adenylate cyclase, EC 4.6.1.1
   ATP → Diphosphate + 3',5'-Cyclic AMP, Adenosine 3[-,5[-cyclic monophosphate, Cyclic adenylic acid  (cytosol)

38. AMP nucleosidase, EC 3.2.2.4
   H2O + AMP → alpha-D-Ribose 5-phosphate + Adenine  (cytosol)

39. Cytosine deaminase, EC 3.5.4.1
   H+ + H2O + Cytosine → Ammonium + Uracil  (cytosol)

40. uracil phosphoribosyltransferase, EC 2.4.2.9
   5-Phospho-alpha-D-ribose 1-diphosphate + Uracil → Diphosphate + UMP  (cytosol)